Murein Recycling in Tropheryma whipplei str Twist
Subsystem of EMBL GEMs Tropheryma whipplei str Twist, a genome-scale metabolic model of Tropheryma whipplei str Twist. It holds 11 reactions.
The model file names no subsystems; reactions are grouped by the subsystem or pathway that their identifiers have in BiGG, VMH, KEGG or MetaCyc, so a group may be only a fragment of its pathway.

reaction | equation | compartment | EC | gene rule | PMID
MLDEP1pp: Murein L,D-endopeptidase (murein3px3p) (periplasm) | H2O + Two disacharide linked murein units, tripeptide crosslinked tripeptide (A2pm->A2pm) (middle of chain) → Two linked disacharide tripeptide murein units (uncrosslinked, middle of chain) | periplasm | - | - | -
MLTGY3pp: Murein lytic transglycosylase (murein3p3p) (periplasm) | Two linked disacharide tripeptide murein units (uncrosslinked, middle of chain) → 2 N-Acetyl-D-glucosamine(anhydrous)N-Acetylmuramyl-tripeptide | periplasm | - | - | -
AGM3Pt2pp: GlcNAc-anhMurNAc tripeptide transport in via proton symport (periplasm) | N-Acetyl-D-glucosamine(anhydrous)N-Acetylmuramyl-tripeptide [periplasm] + H+ [periplasm] → N-Acetyl-D-glucosamine(anhydrous)N-Acetylmuramyl-tripeptide [cytosol] + H+ [cytosol] | several | - | - | -
AGM3PA: N-Acetyl-D-glucosamine(anhydrous)N-Acetylmuramyl-tripeptide amidase | N-Acetyl-D-glucosamine(anhydrous)N-Acetylmuramyl-tripeptide + H2O → L-alanine-D-glutamate-meso-2,6-diaminoheptanedioate + N-Acetyl-D-glucosamine(anhydrous)N-Acetylmuramic acid | cytosol | - | - | -
LADGMDH: L-alanyl-gamma-D-glutamyl-meso-diaminopimelate hydrolase | L-alanine-D-glutamate-meso-2,6-diaminoheptanedioate + H2O → Meso-2,6-Diaminoheptanedioate + L-alanine-D-glutamate | cytosol | - | - | -
ALAGLUE: L-alanyl-gamma-glutamate epimerase | L-alanine-D-glutamate ⇌ L-alanine-L-glutamate | cytosol | 5.1.1.20 | - | -
LALGP: L-alanyl-gamma-L-glutamate peptidase | L-alanine-L-glutamate + H2O → L-Alanine + L-Glutamate | cytosol | 3.4.13.18 | - | -
UM3PL: UDP-N-acetylmuramate:L-alanyl-gamma-D-glutamyl-meso-diaminopimelate ligase | L-alanine-D-glutamate-meso-2,6-diaminoheptanedioate + ATP + UDP-N-acetylmuramate → ADP + H+ + Phosphate + UDP-N-acetylmuramoyl-L-alanyl-D-gamma-glutamyl-meso-2,6-diaminopimelate | cytosol | - | - | -
AGMH: N-Acetyl-D-glucosamine(anhydrous)N-Acetylmuramyl beta -1,4-N-acetylglucosaminidase | N-Acetyl-D-glucosamine(anhydrous)N-Acetylmuramic acid + H2O → N-Acetyl-D-glucosamine + 1,6-anhydrous-N-Acetylmuramate | cytosol | - | - | -
ACGAMK: N-acetylglucosamine kinase | N-Acetyl-D-glucosamine + ATP → N-Acetyl-D-glucosamine 6-phosphate + ADP + H+ | cytosol | 2.7.1.59 | - | -
ANHMK: 1,6-anhydrous-N-Acetylmuramate kinase | 1,6-anhydrous-N-Acetylmuramate + ATP + H2O → N-acetylmuramate 6-phosphate + ADP + H+ | cytosol | - | - | -